fatty acid beta-oxidation (peroxisome, yeast) in an organism or community that the file does not name
Subsystem of Ectocarpus_Saccharina_orthofinder (natJimenez/eukaryo_methods), a genome-scale metabolic model of an organism or community that the file does not name. It holds 4 reactions and 14 genes.

reaction | equation | compartment | EC | gene rule | PMID
2,3,4-saturated fatty acyl-CoA synthetase | ATP + a 2,3,4-saturated fatty acid + coenzyme A → a 2,3,4-saturated fatty acyl CoA + diphosphate + AMP | cytosol | - | (CBN78354.1) or (CBJ27350.1) or (CBJ33606.1) or (CBJ32561.1) or (CBJ33608.1) | -
acyl-CoA oxidase | oxygen + a 2,3,4-saturated fatty acyl CoA → a (2E)-alkan-2-enoyl-CoA + hydrogen peroxide | cytosol | - | (CBJ32605.1) or (CBN76282.1) or (CBN78251.1) or (CBJ32603.1) | -
D-specific enoyl-CoA hydratase | a (3R)-3-hydroxyacyl-CoA ⇌ a (2E)-alkan-2-enoyl-CoA + H2O | cytosol | - | CBJ30679.1 | -
acetyl-CoA C-acyltransferase | a 3-oxoacyl-CoA + coenzyme A → a 2,3,4-saturated fatty acyl CoA + acetyl-CoA | cytosol | - | (CBJ28102.1) or (CBJ49265.1) or (CBJ26972.1) or (CBN74299.1) | -

Genes: CBN78354.1, CBJ27350.1, CBJ33606.1, CBJ32561.1, CBJ33608.1, CBJ28102.1, CBJ49265.1, CBJ26972.1, CBN74299.1, CBJ32605.1, CBN76282.1, CBN78251.1, CBJ32603.1, CBJ30679.1